partial TCA cycle (obligate autotrophs) in an organism or community that the file does not name
Subsystem of C_acetobutylicum (DriesClose/Validation-PaRMMoSaHN), a genome-scale metabolic model of an organism or community that the file does not name. It holds 22 reactions and 7 genes.

1. acetyl-CoA:oxaloacetate C-acetyltransferase (thioester-hydrolysing) (rxn00256_c0), EC 2.3.3.3, 2.3.3.16, 2.3.3.1, 4.1.3.7
   H2O + Acetyl-CoA + Oxaloacetate → H+ + CoA + Citrate  (cytosol)
   Genes: BCPNCO_05135

2. citrate hydroxymutase (rxn00973_c0), EC 4.2.1.3, 4.2.1.4
   Citrate ⇌ Isocitrate  (cytosol)
   Genes: BCPNCO_05140

3. Isocitrate:NADP+ oxidoreductase (decarboxylating) (rxn00198_c0), EC 1.1.1.42
   NADP + Isocitrate → CO2 + 2-Oxoglutarate + NADPH  (cytosol)
   Genes: BCPNCO_05145

4. Isocitrate:NADP+ oxidoreductase (decarboxylating) (rxn01387_c0), EC 1.1.1.42
   NADP + Isocitrate ⇌ H+ + NADPH + Oxalosuccinate  (cytosol)
   Genes: BCPNCO_05145

5. oxalosuccinate carboxy-lyase (2-oxoglutarate-forming) (rxn00199_c0), EC 1.1.1.42
   H+ + Oxalosuccinate → CO2 + 2-Oxoglutarate  (cytosol)
   Genes: BCPNCO_05145

6. Isocitrate:NADP+ oxidoreductase (rxn15278_c0), EC 1.1.1.42
   NADP + D-threo-Isocitric acid ⇌ H+ + NADPH + Oxalosuccinate  (cytosol)
   Genes: BCPNCO_05145

7. Isocitrate:NADP+ oxidoreductase (rxn15279_c0), EC 1.1.1.42
   NADP + D-erythro-Isocitric acid ⇌ H+ + NADPH + Oxalosuccinate  (cytosol)
   Genes: BCPNCO_05145

8. isocitrate hydro-lyase (cis-aconitate-forming) (rxn01388_c0), EC 4.2.1.3, 4.2.1.4
   Isocitrate ⇌ H2O + cis-Aconitate  (cytosol)
   Genes: BCPNCO_05140

9. citrate hydro-lyase (cis-aconitate-forming) (rxn00974_c0), EC 4.2.1.3, 4.2.1.4
   Citrate ⇌ H2O + cis-Aconitate  (cytosol)
   Genes: BCPNCO_05140

10. isocitrate hydro-lyase (cis-aconitate-forming) (rxn15280_c0), EC 4.2.1.3, 4.2.1.4
   D-threo-Isocitric acid ⇌ H2O + cis-Aconitate  (cytosol)
   Genes: BCPNCO_05140

11. isocitrate hydro-lyase (cis-aconitate-forming) (rxn15281_c0), EC 4.2.1.3, 4.2.1.4
   D-erythro-Isocitric acid ⇌ H2O + cis-Aconitate  (cytosol)
   Genes: BCPNCO_05140

12. citrate hydroxymutase (rxn15171_c0), EC 4.2.1.3, 4.2.1.4
   Citrate ⇌ D-threo-Isocitric acid  (cytosol)
   Genes: BCPNCO_05140

13. Isocitrate:NADP+ oxidoreductase (decarboxylating) (rxn15022_c0), EC 1.1.1.42
   NADP + D-threo-Isocitric acid → CO2 + 2-Oxoglutarate + NADPH  (cytosol)
   Genes: BCPNCO_05145

14. citrate hydroxymutase (rxn15172_c0), EC 4.2.1.3, 4.2.1.4
   Citrate ⇌ D-erythro-Isocitric acid  (cytosol)
   Genes: BCPNCO_05140

15. Isocitrate:NADP+ oxidoreductase (decarboxylating) (rxn15023_c0), EC 1.1.1.42
   NADP + D-erythro-Isocitric acid → CO2 + 2-Oxoglutarate + NADPH  (cytosol)
   Genes: BCPNCO_05145

16. (S)-malate hydro-lyase (fumarate-forming) (rxn00799_c0), EC 4.2.1.2
   L-Malate ⇌ H2O + Fumarate  (cytosol)
   Genes: BCPNCO_01520 or BCPNCO_08550

17. fumarate reductase (rxn08527_c0), EC 1.3.5.1
   Fumarate + Menaquinol 8 → Succinate + Menaquinone 8  (cytosol)
   Genes: BCPNCO_00580

18. fumarate reductase complex (i.e. FRD, involved in anaerobic respiration, repressed in aerobic respiration) (rxn09272_c0), EC 1.3.5.1
   Succinate + Ubiquinone-8 → Fumarate + Ubiquinol-8  (cytosol)
   Genes: BCPNCO_05410

19. fumarate reductase (rxn08528_c0), EC 1.3.5.1
   Fumarate + 2-Demethylmenaquinol 8 → Succinate + 2-Demethylmenaquinone 8  (cytosol)
   Genes: BCPNCO_00580

20. Succinic dehydrogenase (rxn09417_c0), EC 1.3.5.1
   Succinate + Ubiquinone-6 → Fumarate + Ubiquinol-6  (cytosol)
   Genes: BCPNCO_05410

21. succinate dehydrogenase (menaquinol 7:0 proton) (rxn13706_c0), EC 1.3.5.1
   Fumarate [cytosol] + mql7 [extracellular space] ⇌ Succinate [cytosol] + Menaquinone 7 [extracellular space]
   Genes: BCPNCO_00580

22. succinate dehydrogenase (methylmenaquinol 7: 0proton) (rxn13707_c0), EC 1.3.5.1
   Fumarate [cytosol] + methymenaquinol 7 [extracellular space] → Succinate [cytosol] + methylmenaquinone 7 [extracellular space]
   Genes: BCPNCO_00580

Genes: BCPNCO_05145, BCPNCO_05135, BCPNCO_01520, BCPNCO_08550, BCPNCO_05140, BCPNCO_00580, BCPNCO_05410